One carbon pool by folate in Saccharomyces cerevisiae S288C
Subsystem of The Consensus Genome-Scale Metabolic Model of Yeast (hongzhonglu/digital_cell_course), a genome-scale metabolic model of Saccharomyces cerevisiae S288C. It holds 7 reactions and 5 genes.

reaction | equation | compartment | EC | gene rule | PMID
r_0080: 5,10-methylenetetrahydrofolate reductase (NADPH) | 5,10-methylenetetrahydrofolate + H+ + NADPH → 5-methyltetrahydrofolate + NADP(+) | cytoplasm | 1.5.1.20 | MET13 or MET12 | 21623372
r_0446: formate-tetrahydrofolate ligase | ATP + formate + THF ⇌ 10-formyl-THF + ADP + phosphate | cytoplasm | 1.5.1.5, 3.5.4.9, 6.3.4.3 | ADE3 | 10871621, 1916088, 8852837
r_0725: methenyltetrahydrofolate cyclohydrolase | 5,10-methenyl-THF + H2O ⇌ 10-formyl-THF + H+ | cytoplasm | 1.5.1.5, 3.5.4.9, 6.3.4.3 | ADE3 | -
r_0447: formate-tetrahydrofolate ligase | ATP + formate + THF ⇌ 10-formyl-THF + ADP + phosphate | mitochondrion | 1.5.1.5, 3.5.4.9, 6.3.4.3 | MIS1 | 10871621, 1916088, 8852837
r_0724: methenyltetrahydrifikate cyclohydrolase | 5,10-methenyl-THF + H2O ⇌ 10-formyl-THF + H+ | mitochondrion | 1.5.1.5, 3.5.4.9, 6.3.4.3 | MIS1 | -
r_0731: methylenetetrahydrofolate dehydrogenase (NAD) | 5,10-methylenetetrahydrofolate + NAD → 5,10-methenyl-THF + NADH | cytoplasm | 1.5.1.15 | MTD1 | -
r_0733: methylenetetrahydrofolate dehydrogenase (NADP) | 5,10-methylenetetrahydrofolate + NADP(+) ⇌ 5,10-methenyl-THF + NADPH | mitochondrion | 1.5.1.5, 3.5.4.9, 6.3.4.3 | MIS1 | 10871621, 1916088, 8852837